O-Antigen repeat unit biosynthesis - Sporosarcina sp. ANT_H38
KEGG pathway spoh00542
Organism: Sporosarcina sp. ANT_H38 (Prokaryotes > Bacteria > Bacilli > Sporosarcina)
Derived from the reference map by orthology, which does not show that the pathway is active here.
Only part of this genome's gene assignments is listed here.
Class: Metabolism > Glycan biosynthesis and metabolism

[Genes]
- rfe (GGGNBK_06030): UDP-GlcNAc:undecaprenyl-phosphate/decaprenyl-phosphate GlcNAc-1-phosphate transferase [K02851; EC 2.7.8.33, 2.7.8.35]
